Pathway: Nitrogen cycle - Pseudomonas shahriarae
KEGG pathway pshh01310
Organism: Pseudomonas shahriarae (Prokaryotes > Bacteria > other Gammaproteobacteria > Pseudomonas)
Projected from a reference pathway through KEGG orthologs, so not all of it need apply to this organism.
Class: Pathway map

## Denitrification, nitrate => nitrogen (module M00529, complete in this genome)
(1) Nitrate => Nitrite. Nitrite + Acceptor + H2O <=> Nitrate + Reduced acceptor (R00798, EC 1.7.99.-). Catalysed by nitrate reductase / nitrite oxidoreductase, alpha subunit: HU773_015025; nitrate reductase / nitrite oxidoreductase, beta subunit: narH (HU773_015020); assimilatory nitrate reductase catalytic subunit: HU773_020020; nitrate reductase gamma subunit: narI (HU773_015010).
(2) Nitrite => Nitric oxide. Nitric oxide + H2O + Ferricytochrome c <=> Nitrite + Ferrocytochrome c + H+ (R00783, EC 1.7.2.1). Catalysed by nitrite reductase (NO-forming) / hydroxylamine reductase: HU773_015105. Alternatively: Nitric oxide + H2O + Oxidized azurin <=> Nitrite + Reduced azurin + H+ (R00785, EC 1.7.2.1). Catalysed by nitrite reductase (NO-forming) / hydroxylamine reductase: HU773_015105.
(3) Nitric oxide => Nitrous oxide. 2 Nitric oxide + 2 Ferrocytochrome c + 2 H+ <=> Nitrous oxide + 2 Ferricytochrome c + H2O (R00294, EC 1.7.2.5). Catalysed by nitric oxide reductase subunit C: HU773_012525; nitric oxide reductase subunit B: HU773_012530.
(4) Nitrous oxide => Nitrogen. Nitrogen + 2 Ferricytochrome c + H2O <=> Nitrous oxide + 2 Ferrocytochrome c + 2 H+ (R02804, EC 1.7.2.4). Catalysed by nitrous-oxide reductase: HU773_012030.

## Dissimilatory nitrate reduction, nitrate => ammonia (module M00530, partly present)
(1) Nitrate => Nitrite. Reaction R00798 (HU773_015025, narH, HU773_020020, narI), as in step 1 of module M00529. Alternatively: Nitrate + Hydroquinone <=> Nitrite + Quinone + H2O (R09497, EC 1.7.5.1). Catalysed by nitrate reductase / nitrite oxidoreductase, alpha subunit: HU773_015025; nitrate reductase / nitrite oxidoreductase, beta subunit: narH; nitrate reductase gamma subunit: narI.
(2) Nitrite => Ammonia. Ammonia + 3 NAD+ + 2 H2O <=> Nitrite + 3 NADH + 3 H+ (R00787, EC 1.7.1.4). Catalysed by nitrite reductase [NAD(P)H] small subunit: nirD (HU773_020015); nitrite reductase [NAD(P)H] large subunit: nirB (HU773_020010).

## Modules complete in this genome
- Denitrification, nitrate => nitrogen (M00529)
- Assimilatory nitrate reduction, nitrate => ammonia (M00531)
